One subsystem of AGORA2 Mycoplasma hyopneumoniae 7448, a genome-scale metabolic model of Mycoplasma hyopneumoniae 7448, version 2.01: 5 reactions and 6 genes.
Reactions are grouped by the subsystem they have in other AGORA2 strains.

reaction | equation | compartment | EC | gene rule | PMID
Adenosylhomocysteinase | S-Adenosyl-L-homocysteine + H2O <-> Adenosine + L-homocysteine | cytoplasm | 3.3.1.1 | - | -
5-MethyltetrahydrofolateL-homocysteine S-methyltransferase | 5-Methyltetrahydrofolate + L-homocysteine <-> H+ + L-methionine + 5,6,7,8-Tetrahydrofolate | cytoplasm | 2.1.1.13 | - | -
Methionine Adenosyltransferase | ATP + H2O + L-methionine -> S-Adenosyl-L-methionine + phosphate + Diphosphate | cytoplasm | 2.5.1.6 | MHP7448_RS02460 | -
S-adenosylhomocysteine nucleosidase reversible | S-Adenosyl-L-homocysteine + H2O <-> Adenine + S-Ribosyl-L-homocysteine | cytoplasm | 3.2.2.9 | MHP7448_RS02590 and (WP_044272552.1 or MHP7448_RS02590) | -
3-Mercaptolactate:NAD+ Oxidoreductase | 3-Mercaptolactate + NAD+ <-> H+ + 3-mercaptopyruvate + NADH | cytoplasm | 1.1.1.27 | MHP7448_RS02570 or MHP7448_RS00770 or WP_011283934.1 | -

Genes: MHP7448_RS02590, WP_044272552.1, MHP7448_RS02570, MHP7448_RS00770, WP_011283934.1, MHP7448_RS02460

Subsystem: Methionine and cysteine metabolism